Th1_Cell_SpecificModel (HelikarLab/COMO): Pyruvate metabolism
Organism: Homo sapiens
21 reactions and 37 genes.

reaction | equation | compartment | EC | gene rule | PMID
Lactaldehyde Dehydrogenase, Mitochondrial | H2O + (S)-Lactaldehyde + NAD+ => 2 H+ + (S)-Lactate + NADH | mitochondrion | 1.2.1.3 | ALDH6A1 or ALDH5A1 or ALDH4A1 or ALDH18A1 or ALDH2 or ALDH1B1 | -
L-Lactate Dehydrogenase | (S)-Lactate + NAD+ <=> H+ + NADH + Pyruvate | mitochondrion | 1.1.1.27 | LDHA or LDHB or LDHD | -
Malic Enzyme (NAD), Mitochondrial | (S)-Malate + NAD+ => CO2 + NADH + Pyruvate | mitochondrion | 1.1.1.40 | ME2 | -
Malic Enzyme (NADP), Mitochondrial | (S)-Malate + NADP+ => CO2 + NADPH + Pyruvate | mitochondrion | 1.1.1.40 | ME2 or ME3 | -
Methylglyoxal Synthase | Dihydroxyacetone Phosphate => Methylglyoxal + Orthophosphate | cytoplasm | 4.2.3.3 | - | -
Aldose Reductase (Methylglyoxal) | H+ + Methylglyoxal + NADPH => Hydroxyacetone + NADP+ | cytoplasm | 1.1.1.21 | AKR1A1 or AKR7A2 or AKR1B1 | -
Aldose Reductase (Acetol) | Hydroxyacetone + H+ + NADPH => (S)-Propane-1,2-Diol + NADP+ | cytoplasm | 1.1.1.21 | AKR1A1 or AKR7A2 or AKR1B1 | -
Alcohol Dehydrogenase (L-1, 2-Propanediol) | (S)-Propane-1,2-Diol + NAD+ => H+ + (S)-Lactaldehyde + NADH | cytoplasm | 1.1.1.1 | ADH6 or ADH1B or (ADH1B) and (ADH1A) or ADH5 or ADH1C or PTGR3 or ADHFE1 or ADH4 or ADH1A or ((ADH1C) and (ADH1A)) or ((ADH1B) and (ADH1C)) or ADH7 | -
Alcohol Dehydrogenase (L-Lactaldehyde) | (S)-Lactaldehyde + NAD+ => H+ + Methylglyoxal + NADH | cytoplasm | 1.1.1.21, 1.1.1.6, 1.1.1.78 | ADH1C or ADHFE1 or ((ADH1C) and (ADH1A)) or ADH4 or ADH6 or PTGR3 or ((ADH1B) and (ADH1A)) or ADH5 or ADH1A or ADH1B or ADH7 or ((ADH1B) and (ADH1C)) | -
Glyoxylate Reductase (NADP+) | H+ + Methylglyoxal + NADPH => (R)-Lactaldehyde + NADP+ | cytoplasm | 1.1.1.79, 1.1.1.81 | GRHPR | -
Alcohol Dehydrogenase (D-Lactaldehyde) | (R)-Lactaldehyde + NAD+ => H+ + Methylglyoxal + NADH | cytoplasm | 1.1.1.78 | ADH1C or ADHFE1 or ((ADH1C) and (ADH1A)) or ADH4 or ADH6 or PTGR3 or ((ADH1B) and (ADH1A)) or ADH5 or ADH1A or ADH1B or ADH7 or ((ADH1B) and (ADH1C)) | -
Lactoylglutathione Lyase | Reduced Glutathione + Methylglyoxal => (R)-S-Lactoylglutathionate | cytoplasm | 4.4.1.5 | GLO1 | -
Hydroxyacylglutathione Hydrolase | H2O + (R)-S-Lactoylglutathionate => Reduced Glutathione + H+ + (R)-Lactate | cytoplasm | 3.1.2.6 | HAGH or HAGHL | -
D-Lactaldehyde:NAD+ Oxidoreductase (Glutathione-Formylating) | Reduced Glutathione + (R)-Lactaldehyde + NAD+ <=> H+ + (R)-S-Lactoylglutathionate + NADH | cytoplasm | 1.1.1.1 | ADH5 | -
2-Oxopropanal:NADP+ Oxidoreductase | H2O + Methylglyoxal + NADP+ => 2 H+ + NADPH + Pyruvate | cytoplasm | 1.2.1.49 | - | -
Lactaldehyde Dehydrogenase | H2O + (R)-Lactaldehyde + NAD+ => 2 H+ + (R)-Lactate + NADH | cytoplasm | 1.2.1.21 | ALDH3A1 or ALDH9A1 or ALDH1A2 or ALDH3A2 or ALDH3B2 or ALDH3B1 or ALDH1A1 or ALDH7A1 or ALDH1A3 | -
Propane-1, 2-Diol:NADP+ 1-Oxidoreductase | H+ + (R)-Lactaldehyde + NADPH => (R)-Propane-1,2-Diol + NADP+ | cytoplasm | 1.1.1.21 | AKR7A2 or AKR1B1 or AKR1A1 | -
Alcohol Dehydrogenase (D-1, 2-Propanediol) | (R)-Propane-1,2-Diol + NAD+ => H+ + (R)-Lactaldehyde + NADH | cytoplasm | 1.1.1.1 | ADH4 or PTGR3 or ADH1B or ADH5 or ADH7 or ((ADH1B) and (ADH1A)) or ADH1A or ADH6 or ADHFE1 or ((ADH1B) and (ADH1C)) or ((ADH1C) and (ADH1A)) or ADH1C | -
Propane-1, 2-Diol:NAD+ 1-Oxidoreductase | H+ + (S)-Lactaldehyde + NADPH => (R)-Propane-1,2-Diol + NADP+ | cytoplasm | 1.1.1.21 | AKR1B1 or AKR1B10 | -
Lactaldehyde Dehydrogenase | H2O + (S)-Lactaldehyde + NAD+ => 2 H+ + (S)-Lactate + NADH | cytoplasm | 1.2.1.21 | ALDH3A1 or ALDH9A1 or ALDH1A2 or ALDH3A2 or ALDH3B2 or ALDH3B1 or ALDH1A1 or ALDH7A1 or ALDH1A3 | -
Methyglyoxylate Synthase 2 (from G3P) | Glyceraldehyde 3-Phosphate => Methylglyoxal + Orthophosphate | cytoplasm | 4.2.3.3 | - | -

Genes: ADH4, PTGR3, ADH1B, ADH5, ADH7, ADH1A, ADH6, ADHFE1, ADH1C, AKR1A1, AKR7A2, AKR1B1, HAGH, HAGHL, AKR1B10, GRHPR, ALDH3A1, ALDH9A1, ALDH1A2, ALDH3A2, ALDH3B2, ALDH3B1, ALDH1A1, ALDH7A1, ALDH1A3, ALDH6A1, ALDH5A1, ALDH4A1, ALDH18A1, ALDH2, ALDH1B1, LDHA, LDHB, LDHD, GLO1, ME2, ME3